Pathway: Metabolic pathways - Oratosquilla oratoria (Japanese mantis shrimp) (part 5 of 7)
KEGG pathway oot01100
Organism: Oratosquilla oratoria (Japanese mantis shrimp) (Eukaryotes > Animals > other Arthropods > Crustaceans)
Genes are placed on KEGG's reference pathway by orthology. The organism may not use every step.
Only part of this genome's gene assignments is listed here.

## Further reactions
  Pyruvate <=> L-Cysteine. L-Cysteine + H2O <=> Hydrogen sulfide + Pyruvate + Ammonia (R00782, EC 4.4.1.13). Catalysed by kynurenine---oxoglutarate transaminase / cysteine-S-conjugate beta-lyase / glutamine---phenylpyruvate transaminase: Kyat.
  L-Cystine <=> Thiocysteine. L-Cystine + H2O <=> Pyruvate + Ammonia + Thiocysteine (R02408, EC 4.4.1.13). Catalysed by kynurenine---oxoglutarate transaminase / cysteine-S-conjugate beta-lyase / glutamine---phenylpyruvate transaminase: Kyat.
  L-Cysteate <=> 3-Sulfopyruvate. L-Cysteate + 2-Oxoglutarate <=> 3-Sulfopyruvate + L-Glutamate (R02433, EC 2.6.1.1). Catalysed by aspartate aminotransferase, cytoplasmic: 143027633; aspartate aminotransferase, mitochondrial: Got2.
  Mercaptopyruvate <=> L-Cysteine. L-Cysteine + 2-Oxoglutarate <=> Mercaptopyruvate + L-Glutamate (R00895, EC 2.6.1.3). Catalysed by cysteine transaminase: Cisd2 (143027130).
  3-Sulfinylpyruvate <=> 3-Sulfino-L-alanine. 3-Sulfino-L-alanine + 2-Oxoglutarate <=> 3-Sulfinylpyruvate + L-Glutamate (R02619, EC 2.6.1.1). Catalysed by aspartate aminotransferase, cytoplasmic: 143027633; aspartate aminotransferase, mitochondrial: Got2.
  3-Sulfino-L-alanine <=> L-Cysteine. L-Cysteine + Oxygen <=> 3-Sulfino-L-alanine (R00893, EC 1.13.11.20). Catalysed by cysteine dioxygenase: 143035897.
  L-Cysteine + [Enzyme]-cysteine <=> [Enzyme]-S-sulfanylcysteine. [Enzyme]-cysteine + L-Cysteine <=> [Enzyme]-S-sulfanylcysteine + L-Alanine (R07460, EC 2.8.1.7). Catalysed by cysteine desulfurase: Nfs1 (143036859).
  3-Sulfino-L-alanine <=> Hypotaurine. 3-Sulfino-L-alanine <=> Hypotaurine + CO2 (R02466, EC 4.1.1.15). Catalysed by glutamate decarboxylase: Gad1.
  Taurine <=> L-Cysteate. L-Cysteate <=> Taurine + CO2 (R01682, EC 4.1.1.15). Catalysed by glutamate decarboxylase: Gad1.
  Mercaptopyruvate <=> L-Cysteine. L-Cysteine + 2-Oxoglutarate <=> Mercaptopyruvate + Glutamate (R00896, EC 2.6.1.1). Catalysed by aspartate aminotransferase, cytoplasmic: 143027633; aspartate aminotransferase, mitochondrial: Got2.
  Phosphoenolpyruvate <=> Pyruvate. Nucleoside triphosphate + Pyruvate <=> NDP + Phosphoenolpyruvate (R02320, EC 2.7.1.40). Catalysed by pyruvate kinase: 143040342.
  2-Oxoglutarate <=> Succinyl-CoA. 2-Oxoglutarate + CoA + NAD+ <=> Succinyl-CoA + CO2 + NADH + H+ (R08549, EC 1.2.1.105). Catalysed by 2-oxoglutarate dehydrogenase E2 component (dihydrolipoamide succinyltransferase): 143035770.
  D-Glutamate <=> D-Glutamine. D-Glutamine + H2O <=> D-Glutamate + Ammonia (R01579, EC 3.5.1.2). Catalysed by glutaminase: 143020695.
  2-Methylpropanoyl-CoA <=> 2-Methylprop-2-enoyl-CoA. 2-Methylpropanoyl-CoA + Acceptor <=> 2-Methylprop-2-enoyl-CoA + Reduced acceptor (R02661, EC 1.3.8.5). Catalysed by short-chain 2-methylacyl-CoA dehydrogenase: 143025608.
  2-Methylprop-2-enoyl-CoA <=> (S)-3-Hydroxyisobutyryl-CoA. 2-Methylprop-2-enoyl-CoA + H2O <=> (S)-3-Hydroxyisobutyryl-CoA (R04224, EC 4.2.1.17). Catalysed by enoyl-CoA hydratase: Echs1.
  (S)-3-Hydroxyisobutyryl-CoA <=> (S)-3-Hydroxyisobutyrate. (S)-3-Hydroxyisobutyryl-CoA + H2O <=> CoA + (S)-3-Hydroxyisobutyrate (R05064, EC 3.1.2.4). Catalysed by 3-hydroxyisobutyryl-CoA hydrolase: Hibch.
  (S)-Methylmalonate semialdehyde <=> Propanoyl-CoA. (S)-Methylmalonate semialdehyde + CoA + NAD+ <=> Propanoyl-CoA + CO2 + NADH + H+ (R00935, EC 1.2.1.27). Catalysed by malonate-semialdehyde dehydrogenase (acetylating) / methylmalonate-semialdehyde dehydrogenase: 143033454.
  (S)-Methylmalonate semialdehyde <=> Methylmalonate. (S)-Methylmalonate semialdehyde + NAD+ + H2O <=> Methylmalonate + NADH + H+ (R03869, EC 1.2.1.3). Catalysed by aldehyde dehydrogenase (NAD+): 143038575; aldehyde dehydrogenase family 9 member A1: 143022425; aldehyde dehydrogenase family 7 member A1: Aldh7A1.
  2-Methylpropanoyl-CoA <=> [Dihydrolipoyllysine-residue (2-methylpropanoyl)transferase] S-(2-methylpropanoyl)dihydrolipoyllysine. 2-Methylpropanoyl-CoA + Enzyme N6-(dihydrolipoyl)lysine <=> CoA + [Dihydrolipoyllysine-residue (2-methylpropanoyl)transferase] S-(2-methylpropanoyl)dihydrolipoyllysine (R02662, EC 2.3.1.168). Catalysed by 2-oxoisovalerate dehydrogenase E2 component (dihydrolipoyl transacylase): 143023175, Dbct.
  (9Z,12Z,15Z)-Octadecatrienoic acid <=> Phosphatidylcholine. Phosphatidylcholine + H2O <=> 1-Acyl-sn-glycero-3-phosphocholine + (9Z,12Z,15Z)-Octadecatrienoic acid (R07859, EC 3.1.1.4). Catalysed by calcium-independent phospholipase A2: iPLA2-VIA (143023638), 143040052.
  Phosphatidylcholine <=> Phosphatidate. Phosphatidylcholine + H2O <=> Phosphatidate + Choline (R01310, EC 3.1.4.4). Catalysed by phospholipase D1/2: 143040639; phospholipase D3/4: 143033323.
  Phosphatidylcholine <=> Phosphatidylserine. Phosphatidylcholine + L-Serine <=> Phosphatidylserine + Choline (R07377). Catalysed by phosphatidylserine synthase 1: 143032365.
  3-Fumarylpyruvate <=> Fumarate + Pyruvate. 3-Fumarylpyruvate + H2O <=> Fumarate + Pyruvate (R01085, EC 3.7.1.5). Catalysed by acylpyruvate hydrolase: 143035150.
  L-Phenylalanine <=> Phenethylamine. L-Phenylalanine <=> Phenethylamine + CO2 (R00699, EC 4.1.1.28). Catalysed by aromatic-L-amino-acid/L-tryptophan decarboxylase: Ddc.
  L-Phenylalanine <=> L-Tyrosine. Tetrahydrobiopterin + L-Phenylalanine + Oxygen <=> Dihydrobiopterin + L-Tyrosine + H2O (R01795, EC 1.14.16.1). Catalysed by phenylalanine-4-hydroxylase: Hn (143020388).
  Caffeate <=> Caffeoyl-CoA. ATP + Caffeate + CoA <=> AMP + Diphosphate + Caffeoyl-CoA (R01943, EC 6.2.1.12). Catalysed by 4-coumarate--CoA ligase: 143032385, 143033720, 143038639.
  Ferulate <=> Feruloyl-CoA. ATP + Ferulate + CoA <=> AMP + Diphosphate + Feruloyl-CoA (R02194, EC 6.2.1.12). Catalysed by 4-coumarate--CoA ligase: 143032385, 143033720, 143038639.
  Sinapate <=> Sinapoyl-CoA. ATP + Sinapate + CoA <=> AMP + Diphosphate + Sinapoyl-CoA (R02221, EC 6.2.1.12). Catalysed by 4-coumarate--CoA ligase: 143032385, 143033720, 143038639.
  5-Hydroxyferulic acid <=> 5-Hydroxyferuloyl-CoA. 5-Hydroxyferulic acid + CoA + ATP <=> 5-Hydroxyferuloyl-CoA + AMP + Diphosphate (R06583, EC 6.2.1.12). Catalysed by 4-coumarate--CoA ligase: 143032385, 143033720, 143038639.
  2,3-Bisphospho-D-glycerate <=> 2-Phospho-D-glycerate. 2,3-Bisphospho-D-glycerate + H2O <=> 2-Phospho-D-glycerate + Orthophosphate (R09532, EC 3.1.3.80). Catalysed by multiple inositol-polyphosphate phosphatase / 2,3-bisphosphoglycerate 3-phosphatase: 143038397.
  GTP <=> GMP. GTP + H2O <=> GMP + Diphosphate (R00426, EC 3.6.1.9). Catalysed by ectonucleotide pyrophosphatase/phosphodiesterase family member 1/3: 143037164.
  GDP <=> GTP. GTP + Pyruvate <=> GDP + Phosphoenolpyruvate (R00430, EC 2.7.1.40). Catalysed by pyruvate kinase: 143040342.
  GTP <=> 3',5'-Cyclic GMP. GTP <=> 3',5'-Cyclic GMP + Diphosphate (R00434, EC 4.6.1.1, 4.6.1.2). Catalysed by adenylate cyclase: 143036894; guanylate cyclase, other: 143036458; adenylate cyclase 1: 143031388; adenylate cyclase 2: 143018945; adenylate cyclase 3: 143019655; adenylate cyclase 5: 143021080; guanylate cyclase soluble subunit alpha: Gycalpha99B (143021088); guanylate cyclase soluble subunit beta: Gycbeta100B (143017423); atrial natriuretic peptide receptor 1: 143028755.
  3',5'-Cyclic GMP <=> GMP. 3',5'-Cyclic GMP + H2O <=> GMP (R01234, EC 3.1.4.17, 3.1.4.35). Catalysed by dual 3',5'-cyclic-AMP and -GMP phosphodiesterase 11: 143027629; calcium/calmodulin-dependent 3',5'-cyclic nucleotide phosphodiesterase: 143041508; retinal rod rhodopsin-sensitive cGMP 3',5'-cyclic phosphodiesterase subunit delta: 143040003; high affinity cGMP-specific 3',5'-cyclic phosphodiesterase 9: 143039335; cGMP-specific 3',5'-cyclic phosphodiesterase, invertebrate: 143022595; cGMP-dependent 3',5'-cyclic phosphodiesterase: 143041153; cAMP and cAMP-inhibited cGMP 3',5'-cyclic phosphodiesterase 10: 143032713.
  Xanthosine 5'-phosphate <=> Xanthosine. Xanthosine 5'-phosphate + H2O <=> Xanthosine + Orthophosphate (R02719, EC 3.1.3.5). Catalysed by 5'-nucleotidase: 143037583; 5'-nucleotidase: 143037526.
  1,7-Dimethylxanthine <=> 1,7-Dimethyluric acid. 1,7-Dimethylxanthine + Oxygen + H2O <=> 1,7-Dimethyluric acid + Hydrogen peroxide (R07977, EC 1.17.3.2). Catalysed by xanthine dehydrogenase/oxidase: 143023927, 143027455, 143034854, 143035178.
  dGTP <=> dGMP. dGTP + H2O <=> dGMP + Diphosphate (R01855, EC 3.6.1.-). Catalysed by XTP/dITP diphosphohydrolase: 143028155.
  Deoxyguanosine <=> dGMP. dGMP + H2O <=> Deoxyguanosine + Orthophosphate (R01968, EC 3.1.3.5). Catalysed by 5'-nucleotidase: 143037583; 5'-nucleotidase: 143037526.
  Tetrahydrofolate <=> 10-Formyltetrahydrofolate. 10-Formyltetrahydrofolate + NADP+ + H2O <=> Tetrahydrofolate + CO2 + NADPH + H+ (R00941, EC 1.5.1.6). Catalysed by formyltetrahydrofolate dehydrogenase: 143029161.
  5,10-Methylenetetrahydrofolate <=> 5-Methyltetrahydrofolate. 5-Methyltetrahydrofolate + NADP+ <=> 5,10-Methylenetetrahydrofolate + NADPH + H+ (R01224, EC 1.5.1.53). Catalysed by methylenetetrahydrofolate reductase (NADPH): 143018589.
  Folinic acid <=> 5,10-Methenyltetrahydrofolate. ATP + Folinic acid + H+ <=> ADP + Orthophosphate + 5,10-Methenyltetrahydrofolate (R02301, EC 6.3.3.2). Catalysed by 5-formyltetrahydrofolate cyclo-ligase: Mthfs (143023961).
  Tetrahydrofolate <=> 10-Formyltetrahydrofolate. L-Methionyl-tRNA + 10-Formyltetrahydrofolate <=> Tetrahydrofolate + N-Formylmethionyl-tRNA (R03940, EC 2.1.2.9). Catalysed by methionyl-tRNA formyltransferase: 143023902.
  Tetrahydrofolate <=> 5,10-Methenyltetrahydrofolate. 5'-Phosphoribosylglycinamide + 5,10-Methenyltetrahydrofolate + H2O <=> 5'-Phosphoribosyl-N-formylglycinamide + Tetrahydrofolate (R04326, EC 2.1.2.2). Catalysed by phosphoribosylamine--glycine ligase / phosphoribosylglycinamide formyltransferase / phosphoribosylformylglycinamidine cyclo-ligase: Gart.
  Methanethiol <=> Hydrogen sulfide. Methanethiol + Oxygen + H2O <=> Hydrogen sulfide + Formaldehyde + Hydrogen peroxide (R01851, EC 1.8.3.4). Catalysed by methanethiol oxidase: 143036534.
  AMP <=> Adenosine. ATP + Adenosine <=> ADP + AMP (R00185, EC 2.7.1.20). Catalysed by adenosine kinase: 143036576.
  AMP <=> Adenine. AMP + Diphosphate <=> Adenine + 5-Phospho-alpha-D-ribose 1-diphosphate (R00190, EC 2.4.2.7). Catalysed by adenine phosphoribosyltransferase: Aprt (143025440).
  P1,P4-Bis(5'-adenosyl)tetraphosphate <=> ATP. P1,P4-Bis(5'-adenosyl)tetraphosphate + H2O <=> ATP + AMP (R00184, EC 3.6.1.17). Catalysed by bis(5'-nucleosidyl)-tetraphosphatase: Datp (143022918).
  ATP <=> AMP. ATP + H2O <=> AMP + Diphosphate (R00087, EC 3.6.1.9). Catalysed by ectonucleotide pyrophosphatase/phosphodiesterase family member 1/3: 143037164.
  ATP <=> 3',5'-Cyclic AMP. ATP <=> 3',5'-Cyclic AMP + Diphosphate (R00089, EC 4.6.1.1). Catalysed by adenylate cyclase: 143036894; adenylate cyclase 1: 143031388; adenylate cyclase 2: 143018945; adenylate cyclase 3: 143019655; adenylate cyclase 5: 143021080.
  3',5'-Cyclic AMP <=> AMP. 3',5'-Cyclic AMP + H2O <=> AMP (R00191, EC 3.1.4.17). Catalysed by dual 3',5'-cyclic-AMP and -GMP phosphodiesterase 11: 143027629; calcium/calmodulin-dependent 3',5'-cyclic nucleotide phosphodiesterase: 143041508; cGMP-dependent 3',5'-cyclic phosphodiesterase: 143041153; cAMP and cAMP-inhibited cGMP 3',5'-cyclic phosphodiesterase 10: 143032713.
  dATP <=> dADP. dATP + Pyruvate <=> dADP + Phosphoenolpyruvate (R01138, EC 2.7.1.40). Catalysed by pyruvate kinase: 143040342.
  dADP <=> dAMP. ATP + dAMP <=> ADP + dADP (R01547, EC 2.7.4.3). Catalysed by adenylate kinase: Ak6.
  dAMP <=> Deoxyadenosine. dAMP + H2O <=> Deoxyadenosine + Orthophosphate (R02088, EC 3.1.3.5). Catalysed by 5'-nucleotidase: 143037583; 5'-nucleotidase: 143037526.
  Deoxyadenosine <=> Deoxyinosine. Deoxyadenosine + H2O <=> Deoxyinosine + Ammonia (R02556, EC 3.5.4.4). Catalysed by adenosine deaminase: 143018155.
  Sulfite <=> Sulfate. Sulfite + Oxygen + H2O <=> Sulfate + Hydrogen peroxide (R00533, EC 1.8.3.1). Catalysed by sulfite oxidase: shop (143039724).
  Hydrogen sulfide <=> S-Sulfanylglutathione. Hydrogen sulfide + Glutathione + Quinone <=> S-Sulfanylglutathione + Hydroquinone (R11929, EC 1.8.5.8). Catalysed by eukaryotic sulfide quinone oxidoreductase: Sqor (143018507).
  S-Sulfanylglutathione <=> Sulfite. S-Sulfanylglutathione + Oxygen + H2O <=> Glutathione + Sulfite (R08678, EC 1.13.11.18). Catalysed by sulfur dioxygenase: 143023053.
  Cob(I)yrinate a,c diamide <=> Adenosyl cobyrinate a,c diamide. Cob(I)yrinate a,c diamide + ATP <=> Adenosyl cobyrinate a,c diamide + Triphosphate (R05220, EC 2.5.1.17). Catalysed by cob(I)alamin adenosyltransferase: 143026998.
  1-(5'-Phosphoribosyl)-5-amino-4-imidazolecarboxamide <=> 5-Amino-4-imidazolecarboxyamide. 1-(5'-Phosphoribosyl)-5-amino-4-imidazolecarboxamide + Diphosphate <=> 5-Amino-4-imidazolecarboxyamide + 5-Phospho-alpha-D-ribose 1-diphosphate (R04378, EC 2.4.2.7). Catalysed by adenine phosphoribosyltransferase: Aprt.
  IMP <=> GMP. IMP + Ammonia + NADP+ <=> GMP + NADPH + H+ (R01134, EC 1.7.1.7). Catalysed by GMP reductase: 143025337.
  3-Methyl-2-oxobutanoic acid <=> [Dihydrolipoyllysine-residue (2-methylpropanoyl)transferase] S-(2-methylpropanoyl)dihydrolipoyllysine. 3-Methyl-2-oxobutanoic acid + Enzyme N6-(lipoyl)lysine <=> [Dihydrolipoyllysine-residue (2-methylpropanoyl)transferase] S-(2-methylpropanoyl)dihydrolipoyllysine + CO2 (R01701, EC 1.2.4.4). Catalysed by 2-oxoisovalerate dehydrogenase E1 component subunit alpha: 143041740.
  2-Oxobutanoate <=> 2-(alpha-Hydroxypropyl)thiamine diphosphate. 2-Oxobutanoate + Thiamin diphosphate <=> 2-(alpha-Hydroxypropyl)thiamine diphosphate + CO2 (R10996, EC 1.2.4.4). Catalysed by 2-oxoisovalerate dehydrogenase E1 component subunit alpha: 143041740.
  2-(alpha-Hydroxypropyl)thiamine diphosphate <=> Enzyme N6-(S-propyldihydrolipoyl)lysine. 2-(alpha-Hydroxypropyl)thiamine diphosphate + Enzyme N6-(lipoyl)lysine <=> Enzyme N6-(S-propyldihydrolipoyl)lysine + Thiamin diphosphate (R10997, EC 1.2.4.4). Catalysed by 2-oxoisovalerate dehydrogenase E1 component subunit alpha: 143041740.
  (S)-3-Methyl-2-oxopentanoic acid <=> [Dihydrolipoyllysine-residue (2-methylpropanoyl)transferase] S-(2-methylbutanoyl)dihydrolipoyllysine. (S)-3-Methyl-2-oxopentanoic acid + Enzyme N6-(lipoyl)lysine <=> [Dihydrolipoyllysine-residue (2-methylpropanoyl)transferase] S-(2-methylbutanoyl)dihydrolipoyllysine + CO2 (R04225, EC 1.2.4.4). Catalysed by 2-oxoisovalerate dehydrogenase E1 component subunit alpha: 143041740.
  (S)-2-Methylbutanoyl-CoA <=> [Dihydrolipoyllysine-residue (2-methylpropanoyl)transferase] S-(2-methylbutanoyl)dihydrolipoyllysine. (S)-2-Methylbutanoyl-CoA + Enzyme N6-(dihydrolipoyl)lysine <=> CoA + [Dihydrolipoyllysine-residue (2-methylpropanoyl)transferase] S-(2-methylbutanoyl)dihydrolipoyllysine (R03174, EC 2.3.1.168). Catalysed by 2-oxoisovalerate dehydrogenase E2 component (dihydrolipoyl transacylase): 143023175, Dbct.
  D-Fructose <=> D-Fructose 6-phosphate. ATP + D-Fructose <=> ADP + D-Fructose 6-phosphate (R00760, EC 2.7.1.1). Catalysed by hexokinase: Hex-A, 143032892.
  D-Fructose 1-phosphate <=> Glycerone phosphate. D-Fructose 1-phosphate <=> Glycerone phosphate + D-Glyceraldehyde (R02568, EC 4.1.2.13). Catalysed by fructose-bisphosphate aldolase, class I: 143020882, Ald1.
  beta-D-Glucose <=> beta-D-Glucose 6-phosphate. ATP + beta-D-Glucose <=> ADP + beta-D-Glucose 6-phosphate (R01600, EC 2.7.1.1). Catalysed by hexokinase: Hex-A, 143032892.
  beta-D-Glucose <=> beta-D-Glucose 6-phosphate. beta-D-Glucose + ADP <=> beta-D-Glucose 6-phosphate + AMP (R09086, EC 2.7.1.147). Catalysed by ADP-dependent glucokinase: 143029892.
  CTP <=> CMP. CTP + H2O <=> CMP + Diphosphate (R00515, EC 3.6.1.9). Catalysed by ectonucleotide pyrophosphatase/phosphodiesterase family member 1/3: 143037164.
  CMP <=> Cytidine. CMP + H2O <=> Cytidine + Orthophosphate (R00511, EC 3.1.3.5). Catalysed by 5'-nucleotidase: 143037583; 5'-nucleotidase: 143037526.
  Uracil <=> Pseudouridine 5'-phosphate. Uracil + D-Ribose 5-phosphate <=> Pseudouridine 5'-phosphate + H2O (R01055, EC 4.2.1.70). Catalysed by pseudouridylate synthase: 143032281.
  CMP <=> Cytidine. ATP + Cytidine <=> ADP + CMP (R00513, EC 2.7.1.48). Catalysed by uridine kinase: Uck (143036531), l(2)k01209 (143038383).
  CMP <=> Cytidine. UTP + Cytidine <=> UDP + CMP (R00516). Catalysed by uridine kinase: Uck, l(2)k01209.
  CMP <=> Cytidine. GTP + Cytidine <=> GDP + CMP (R00517, EC 2.7.1.48). Catalysed by uridine kinase: Uck, l(2)k01209.
  CMP <=> Cytidine. dATP + Cytidine <=> dADP + CMP (R01548). Catalysed by uridine kinase: Uck, l(2)k01209.
  CMP <=> Cytidine. dGTP + Cytidine <=> dGDP + CMP (R02091). Catalysed by uridine kinase: Uck, l(2)k01209.
  CMP <=> Cytidine. dCTP + Cytidine <=> dCDP + CMP (R02371). Catalysed by uridine kinase: Uck, l(2)k01209.
  CMP <=> Cytidine. dUTP + Cytidine <=> dUDP + CMP (R02372). Catalysed by uridine kinase: Uck, l(2)k01209.
  CDP <=> CMP. ATP + CMP <=> ADP + CDP (R00512, EC 2.7.4.14). Catalysed by UMP-CMP kinase: Cmpk.
  dUDP <=> dUMP. ATP + dUMP <=> ADP + dUDP (R02098, EC 2.7.4.9). Catalysed by dTMP kinase: 143026287.
  L-Lysine + Biotin <=> Biocytin. Biocytin + H2O <=> Biotin + L-Lysine (R01077, EC 3.5.1.12). Catalysed by biotinidase: 143025636.
  D-Proline <=> 1-Pyrroline-2-carboxylate. D-Proline + Oxygen <=> 1-Pyrroline-2-carboxylate + Hydrogen peroxide (R02894, EC 1.4.3.3). Catalysed by D-amino-acid oxidase: Daao2.
  (S)-2,3,4,5-Tetrahydropyridine-2-carboxylate <=> L-Pipecolate. L-Pipecolate + Oxygen <=> (S)-2,3,4,5-Tetrahydropyridine-2-carboxylate + Hydrogen peroxide (R02204, EC 1.5.3.7). Catalysed by sarcosine oxidase / L-pipecolate oxidase: 143032474.
  L-Serine <=> D-Serine (R00589, EC 5.1.1.18). Catalysed by serine racemase: 143024990.
  D-Serine <=> Pyruvate. D-Serine <=> Pyruvate + Ammonia (R00221, EC 4.3.1.18). Catalysed by D-serine ammonia-lyase: 143020891.
  L-Serine <=> L-Cysteine. L-Serine + Hydrogen sulfide <=> L-Cysteine + H2O (R00891, EC 4.2.1.22). Catalysed by cystathionine beta-synthase: Cbs.
  L-Serine <=> 5,10-Methylenetetrahydromethanopterin. L-Serine + 5,6,7,8-Tetrahydromethanopterin <=> 5,10-Methylenetetrahydromethanopterin + Glycine + H2O (R09099, EC 2.1.2.1). Catalysed by glycine hydroxymethyltransferase: 143019985, Shmt.
  UDP-N-acetyl-alpha-D-glucosamine <=> Chitin. UDP-N-acetyl-alpha-D-glucosamine + Chitin <=> UDP + Chitin (R02335, EC 2.4.1.16). Catalysed by chitin synthase: kkv (143017707).
  Chitin <=> N-Acetyl-D-glucosamine. Chitin + H2O <=> N-Acetyl-D-glucosamine + Chitin (R01206, EC 3.2.1.14). Catalysed by basic endochitinase B: 143024970.
  Chitin <=> Chitobiose. Chitin + H2O <=> Chitobiose + Chitin (R02334, EC 3.2.1.14). Catalysed by basic endochitinase B: 143024970.
  Chitobiose <=> N-Acetyl-D-glucosamine. Chitobiose + H2O <=> 2 N-Acetyl-D-glucosamine (R00022, EC 3.2.1.52). Catalysed by hexosaminidase: 143021499, Hexo1, 143034027, 143036401, 143036402.
  Uroporphyrinogen I <=> Coproporphyrinogen I. Uroporphyrinogen I <=> Coproporphyrinogen I + 4 CO2 (R04972, EC 4.1.1.37). Catalysed by uroporphyrinogen decarboxylase: Urod.
  Heme <=> Heme O. Heme + H2O + trans,trans-Farnesyl diphosphate <=> Heme O + Diphosphate (R07411, EC 2.5.1.141). Catalysed by heme o synthase: Cox10 (143021490).
  L-Proline <=> Hydroxyproline. L-Proline + 2-Oxoglutarate + Oxygen <=> Hydroxyproline + Succinate + CO2 (R01252, EC 1.14.11.2). Catalysed by prolyl 4-hydroxylase: 143019139, 143022623, PH4alphaEFB (143031361).
  Hydroxyproline <=> L-1-Pyrroline-3-hydroxy-5-carboxylate. Hydroxyproline + Quinone <=> L-1-Pyrroline-3-hydroxy-5-carboxylate + Hydroquinone (R03295, EC 1.5.5.3). Catalysed by hydroxyproline dehydrogenase: 143024166.
  alpha-D-Ribose 1-phosphate <=> D-Ribose 5-phosphate (R01057, EC 5.4.2.2, 5.4.2.7). Catalysed by phosphoglucomutase: 143023177, Pgm1; phosphoglucomutase / phosphopentomutase: Pgm2a.
  UMP <=> UTP. UTP + H2O <=> UMP + Diphosphate (R00662, EC 3.6.1.9). Catalysed by ectonucleotide pyrophosphatase/phosphodiesterase family member 1/3: 143037164.
  UMP <=> Uridine. UMP + H2O <=> Uridine + Orthophosphate (R00963, EC 3.1.3.5). Catalysed by 5'-nucleotidase: 143037583; 5'-nucleotidase: 143037526.
  UMP <=> Uracil. UMP + Diphosphate <=> Uracil + 5-Phospho-alpha-D-ribose 1-diphosphate (R00966, EC 2.4.2.9). Catalysed by uracil phosphoribosyltransferase: 143023235.
  UMP <=> Uridine. UTP + Uridine <=> UDP + UMP (R00967). Catalysed by uridine kinase: Uck, l(2)k01209.
  UMP <=> Uridine. GTP + Uridine <=> GDP + UMP (R00968, EC 2.7.1.48). Catalysed by uridine kinase: Uck, l(2)k01209.
  UMP <=> Uridine. ITP + Uridine <=> IDP + UMP (R00970). Catalysed by uridine kinase: Uck, l(2)k01209.
  UMP <=> Uridine. dGTP + Uridine <=> dGDP + UMP (R01880). Catalysed by uridine kinase: Uck, l(2)k01209.
  UMP <=> Uridine. dTTP + Uridine <=> dTDP + UMP (R02097). Catalysed by uridine kinase: Uck, l(2)k01209.
  UMP <=> Uridine. dCTP + Uridine <=> dCDP + UMP (R02327). Catalysed by uridine kinase: Uck, l(2)k01209.
  UMP <=> Uridine. dUTP + Uridine <=> dUDP + UMP (R02332). Catalysed by uridine kinase: Uck, l(2)k01209.
  Riboflavin <=> FMN. FMN + H2O <=> Riboflavin + Orthophosphate (R00548, EC 3.1.3.2). Catalysed by low molecular weight phosphotyrosine protein phosphatase: 143019928.
  FAD <=> FMN. FAD + H2O <=> AMP + FMN (R00160, EC 3.6.1.9). Catalysed by ectonucleotide pyrophosphatase/phosphodiesterase family member 1/3: 143037164.
  Thiamin diphosphate <=> Thiamin monophosphate. Thiamin diphosphate + H2O <=> Thiamin monophosphate + Orthophosphate (R00615, EC 3.6.1.15). Catalysed by nucleoside-triphosphatase: 143038632.
  1-Phosphatidyl-D-myo-inositol <=> Inositol 1-phosphate. 1-Phosphatidyl-D-myo-inositol + H2O <=> Inositol 1-phosphate + 1,2-Diacyl-sn-glycerol (R03332, EC 3.1.4.11). Catalysed by phosphatidylinositol phospholipase C, gamma-1: sl; phosphatidylinositol phospholipase C, beta: Plc21C, 143033319; phosphatidylinositol phospholipase C, epsilon: 143018639.
  1-Phosphatidyl-D-myo-inositol <=> 1-Phosphatidyl-1D-myo-inositol 3-phosphate. ATP + 1-Phosphatidyl-D-myo-inositol <=> ADP + 1-Phosphatidyl-1D-myo-inositol 3-phosphate (R03362, EC 2.7.1.137, 2.7.1.154). Catalysed by phosphatidylinositol 3-kinase: 143032393, Pi3K59F (143032410); phosphatidylinositol-4-phosphate 3-kinase: Pi3K68D (143025006).
  1-Phosphatidyl-D-myo-inositol <=> 1-Phosphatidyl-1D-myo-inositol 4-phosphate. 1-Phosphatidyl-1D-myo-inositol 4-phosphate + H2O <=> 1-Phosphatidyl-D-myo-inositol + Orthophosphate (R11680, EC 3.1.3.-). Catalysed by phosphatidylinositol 4-phosphatase: Sac1 (143024727); phosphatidylinositol 4-phosphatase: sp3 (143026979).
  1-Phosphatidyl-1D-myo-inositol 4-phosphate <=> 1-Phosphatidyl-D-myo-inositol 4,5-bisphosphate. 1-Phosphatidyl-D-myo-inositol 4,5-bisphosphate + H2O <=> 1-Phosphatidyl-1D-myo-inositol 4-phosphate + Orthophosphate (R04404, EC 3.1.3.36). Catalysed by inositol polyphosphate 5-phosphatase INPP5B/F: 143029830; synaptojanin: Synj (143033827).
  1-Phosphatidyl-1D-myo-inositol 4-phosphate <=> 1-Phosphatidyl-1D-myo-inositol 3,4-bisphosphate. ATP + 1-Phosphatidyl-1D-myo-inositol 4-phosphate <=> ADP + 1-Phosphatidyl-1D-myo-inositol 3,4-bisphosphate (R05795, EC 2.7.1.154). Catalysed by phosphatidylinositol-4-phosphate 3-kinase: Pi3K68D.
  (GlcN)1 (Ino(acyl)-P)1 (Man)3 (EtN)1 (P)1 <=> (GlcN)1 (Ino(acyl)-P)1 (Man)4 (EtN)1 (P)1. Dolichyl phosphate D-mannose + G00149 <=> Dolichyl phosphate + G00140 (R07129, EC 2.4.1.-). Catalysed by GPI mannosyltransferase 4: 143038776.
  (GlcN)1 (Ino(acyl)-P)1 (Man)4 (EtN)2 (P)2 <=> (GlcN)1 (Ino(acyl)-P)1 (Man)4 (EtN)3 (P)3. Phosphatidylethanolamine + G00141 <=> 1,2-Diacyl-sn-glycerol + G00151 (R05924, EC 2.7.-.-). Catalysed by ethanolamine phosphate transferase 2 subunit G: 143021912.
  L-Homocysteine <=> L-Methionine. S-Methyl-L-methionine + L-Homocysteine <=> 2 L-Methionine (R11063, EC 2.1.1.10). Catalysed by homocysteine S-methyltransferase: 143026851.
  UDP-glucose <=> D-Glucose 1-phosphate. UDP-glucose + H2O <=> UMP + D-Glucose 1-phosphate (R00287, EC 3.6.1.9). Catalysed by ectonucleotide pyrophosphatase/phosphodiesterase family member 1/3: 143037164.
  Sucrose <=> D-Glucose + D-Fructose. Sucrose + H2O <=> D-Fructose + D-Glucose (R00801, EC 3.2.1.20). Catalysed by alpha-glucosidase: 143034505; lysosomal alpha-glucosidase: 143036738.
  UDP-glucuronate <=> D-Glucuronate. UDP-glucuronate + H2O <=> UDP + D-Glucuronate (R08615, EC 2.4.1.17). Catalysed by glucuronosyltransferase: 143035516, 143035802.
  D-Glucuronolactone <=> D-Glucarate. D-Glucuronolactone + NAD+ + 2 H2O <=> D-Glucarate + NADH + H+ (R02957, EC 1.2.1.3). Catalysed by aldehyde dehydrogenase (NAD+): 143038575; aldehyde dehydrogenase family 9 member A1: 143022425; aldehyde dehydrogenase family 7 member A1: Aldh7A1.
  L-Arabitol <=> L-Arabinose. L-Arabitol + NAD+ <=> L-Arabinose + NADH + H+ (R01758, EC 1.1.1.21). Catalysed by aldehyde reductase: 143035028.
  L-Arabitol <=> L-Arabinose. L-Arabitol + NADP+ <=> L-Arabinose + NADPH + H+ (R01759, EC 1.1.1.21). Catalysed by aldehyde reductase: 143035028.
  (Gal)1 (GlcNAc)3 (LFuc)1 (Man)3 (Asn)1 <=> (Gal)1 (GlcNAc)2 (LFuc)1 (Man)3 (Asn)1. G13057 + H2O <=> N-Acetyl-D-glucosamine + G13058 (R09323, EC 3.2.1.52). Catalysed by hexosaminidase: 143036408.
  (GlcNAc)3 (LFuc)1 (Man)3 (Asn)1 <=> (GlcNAc)3 (LFuc)2 (Man)3. GDP-L-fucose + G10770 <=> GDP + G05477 (R11318, EC 2.4.1.214). Catalysed by glycoprotein 3-alpha-L-fucosyltransferase: 143039384.
  (GlcNAc)4 (Man)3 (Xyl)1 (Asn)1 <=> (GlcNAc)4 (LFuc)1 (Man)3 (Xyl)1 (Asn)1. GDP-L-fucose + G00179 <=> GDP + G13056 (R09318, EC 2.4.1.214). Catalysed by glycoprotein 3-alpha-L-fucosyltransferase: 143039384.
  Indole-3-acetaldehyde <=> Indole-3-acetate. Indole-3-acetaldehyde + NAD+ + H2O <=> Indole-3-acetate + NADH + H+ (R02678, EC 1.2.1.3). Catalysed by aldehyde dehydrogenase (NAD+): 143038575; aldehyde dehydrogenase family 9 member A1: 143022425; aldehyde dehydrogenase family 7 member A1: Aldh7A1.
  L-Formylkynurenine <=> Formylanthranilate. L-Formylkynurenine + H2O <=> Formylanthranilate + L-Alanine (R03936, EC 3.7.1.3). Catalysed by kynureninase: 143017471.
  Anthranilate <=> L-Kynurenine. L-Kynurenine + H2O <=> Anthranilate + L-Alanine (R00987, EC 3.7.1.3). Catalysed by kynureninase: 143017471.
  L-Kynurenine <=> 4-(2-Aminophenyl)-2,4-dioxobutanoate. L-Kynurenine + 2-Oxoglutarate <=> 4-(2-Aminophenyl)-2,4-dioxobutanoate + L-Glutamate (R01956, EC 2.6.1.7). Catalysed by kynurenine---oxoglutarate transaminase / cysteine-S-conjugate beta-lyase / glutamine---phenylpyruvate transaminase: Kyat.
  3-Hydroxyanthranilate <=> Cinnavalininate. 2 3-Hydroxyanthranilate + 4 Oxygen <=> Cinnavalininate + 2 Superoxide + 2 Hydrogen peroxide + 2 H+ (R02670, EC 1.11.1.6). Catalysed by catalase: Cat.
  Nicotinate D-ribonucleotide <=> Nicotinate. Nicotinate D-ribonucleotide + Diphosphate + ADP + Orthophosphate <=> Nicotinate + 5-Phospho-alpha-D-ribose 1-diphosphate + ATP + H2O + H+ (R01724, EC 6.3.4.21). Catalysed by nicotinate phosphoribosyltransferase: Naprt (143037230).
  Nicotinate D-ribonucleotide <=> Deamino-NAD+. Deamino-NAD+ + H2O <=> AMP + Nicotinate D-ribonucleotide (R03004, EC 3.6.1.22, 3.6.1.9). Catalysed by ectonucleotide pyrophosphatase/phosphodiesterase family member 1/3: 143037164; NAD+ diphosphatase: 143021864.
  Nicotinate D-ribonucleotide <=> Nicotinate D-ribonucleoside. Nicotinate D-ribonucleotide + H2O <=> Nicotinate D-ribonucleoside + Orthophosphate (R03346, EC 3.1.3.5). Catalysed by 5'-nucleotidase: 143037583; 5'-nucleotidase: 143037526.
  Nicotinate D-ribonucleotide <=> Nicotinate D-ribonucleoside. Nicotinate D-ribonucleotide + ADP <=> Nicotinate D-ribonucleoside + ATP (R03347, EC 2.7.1.173). Catalysed by nicotinamide/nicotinate riboside kinase: 143036596.
  NAD+ <=> Nicotinamide. NAD+ + H2O <=> Nicotinamide + ADP-ribose (R00102, EC 3.2.2.5). Catalysed by ADP-ribosyltransferase 2 / NAD+ glycohydrolase: 143029090.
  NAD+ <=> NADP+. ATP + NAD+ <=> ADP + NADP+ (R00104, EC 2.7.1.23). Catalysed by NAD+ kinase: Nadk2 (143041769).
  NAD+ <=> Nicotinamide. NAD+ + Histone N6-acetyl-L-lysine + H2O <=> Nicotinamide + Histone-L-lysine + O-Acetyl-ADP-ribose + H+ (R10633, EC 2.3.1.286). Catalysed by NAD-dependent protein deacetylase sirtuin 2: 143026358; NAD-dependent protein deacetylase sirtuin 3: 143031491; NAD-dependent protein deacetylase sirtuin 5: 143035722.
  NAD+ <=> Nicotinamide. NAD+ + Protein N6-acetyl-L-lysine + H2O <=> Nicotinamide + Protein lysine + O-Acetyl-ADP-ribose + H+ (R10634, EC 2.3.1.286). Catalysed by NAD-dependent protein deacetylase sirtuin 2: 143026358; NAD-dependent protein deacetylase sirtuin 3: 143031491; NAD-dependent protein deacetylase sirtuin 5: 143035722.
  NAD+ <=> NADP+. NADPH + NAD+ + H+ <=> NADP+ + NADH + H+ (R13176, EC 7.1.1.1). Catalysed by proton-translocating NAD(P)+ transhydrogenase: 143018181.
  dGDP <=> dGTP. dGTP + Pyruvate <=> dGDP + Phosphoenolpyruvate (R01858, EC 2.7.1.40). Catalysed by pyruvate kinase: 143040342.
  dGDP <=> dGMP. ATP + dGMP <=> ADP + dGDP (R02090, EC 2.7.4.8). Catalysed by guanylate kinase: 143019652.
  dCDP <=> dCMP. ATP + dCMP <=> ADP + dCDP (R01665, EC 2.7.4.14). Catalysed by UMP-CMP kinase: Cmpk.
  Links Enzyme N6-(lipoyl)lysine + 4-Methyl-2-oxopentanoate and [Dihydrolipoyllysine-residue (2-methylpropanoyl)transferase] S-(3-methylbutanoyl)dihydrolipoyllysine. 4-Methyl-2-oxopentanoate + Enzyme N6-(lipoyl)lysine <=> [Dihydrolipoyllysine-residue (2-methylpropanoyl)transferase] S-(3-methylbutanoyl)dihydrolipoyllysine + CO2 (R01702, EC 1.2.4.4). Catalysed by 2-oxoisovalerate dehydrogenase E1 component subunit alpha: 143041740.
  L-Alanine <=> D-Alanine (R00401, EC 5.1.1.1). Catalysed by alanine racemase: 143034009.
  L-Arginine <=> N(omega)-Hydroxyarginine. L-Arginine + Oxygen + NADPH + H+ <=> N(omega)-Hydroxyarginine + NADP+ + H2O (R00558, EC 1.14.13.39). Catalysed by nitric-oxide synthase, brain: 143023687.
  N(omega)-Hydroxyarginine <=> Nitric oxide. NADPH + 2 N(omega)-Hydroxyarginine + 2 Oxygen + H+ <=> NADP+ + 2 Nitric oxide + 2 L-Citrulline + 2 H2O (R00111, EC 1.14.13.39). Catalysed by nitric-oxide synthase, brain: 143023687.
  4-Guanidinobutanoate <=> 4-Aminobutanoate. 4-Guanidinobutanoate + H2O <=> 4-Aminobutanoate + Urea (R01990, EC 3.5.3.7). Catalysed by taurocyamine/4-guanidinobutanoate/3-guanidinopropanoate hydrolase: 143027838.
  D-Arginine <=> 5-Guanidino-2-oxopentanoate. D-Arginine + H2O + Oxygen <=> 5-Guanidino-2-oxopentanoate + Ammonia + Hydrogen peroxide (R02923, EC 1.4.3.3). Catalysed by D-amino-acid oxidase: Daao2.
  L-Citrulline <=> L-Arginine. 2 L-Arginine + 4 Oxygen + 3 NADPH + 3 H+ <=> 2 Nitric oxide + 2 L-Citrulline + 3 NADP+ + 4 H2O (R00557, EC 1.14.13.39). Catalysed by nitric-oxide synthase, brain: 143023687.
  Pyridoxal phosphate <=> Pyridoxamine phosphate. Pyridoxamine phosphate + H2O + Oxygen <=> Pyridoxal phosphate + Ammonia + Hydrogen peroxide (R00277, EC 1.4.3.5). Catalysed by pyridoxamine 5'-phosphate oxidase: 143027626.
  Pyridoxamine phosphate <=> Pyridoxamine. ATP + Pyridoxamine <=> ADP + Pyridoxamine phosphate (R02493, EC 2.7.1.35). Catalysed by pyridoxine kinase: Pdxk.
  Pyridoxamine phosphate <=> Pyridoxamine. Pyridoxamine + Orthophosphate <=> Pyridoxamine phosphate + H2O (R02494, EC 3.1.3.74). Catalysed by pyridoxal phosphate phosphatase PHOSPHO2: 143023497.
  Tryptamine <=> Indole-3-acetaldehyde. Tryptamine + H2O + Oxygen <=> Indole-3-acetaldehyde + Ammonia + Hydrogen peroxide (R02173, EC 1.4.3.4). Catalysed by monoamine oxidase: 143023970.
  Androstenedione <=> 5alpha-Androstane-3,17-dione. 5alpha-Androstane-3,17-dione + NADP+ <=> Androstenedione + NADPH + H+ (R10242, EC 1.3.1.22). Catalysed by 3-oxo-5-alpha-steroid 4-dehydrogenase 1: 143039370.
  Androsterone <=> 5alpha-Androstane-3,17-dione. Androsterone + NAD+ <=> 5alpha-Androstane-3,17-dione + NADH + H+ (R02476, EC 1.1.1.239). Catalysed by 17beta-estradiol 17-dehydrogenase / all-trans-retinol dehydrogenase (NAD+) / 3alpha(17beta)-hydroxysteroid dehydrogenase (NAD+): 143025434.
  Androsterone <=> Androsterone glucuronide. Androsterone + UDP-glucuronate <=> Androsterone glucuronide + UDP (R02478, EC 2.4.1.17). Catalysed by glucuronosyltransferase: 143035516, 143035802.
  Estrone <=> Estradiol-17beta. Estradiol-17beta + NAD+ <=> Estrone + NADH + H+ (R02352, EC 1.1.1.62). Catalysed by 17beta-estradiol 17-dehydrogenase / very-long-chain 3-oxoacyl-CoA reductase: spidey (143037420); 17beta-estradiol 17-dehydrogenase / all-trans-retinol dehydrogenase (NAD+) / 3alpha(17beta)-hydroxysteroid dehydrogenase (NAD+): 143025434; 17beta-estradiol 17-dehydrogenase / 3alpha(17beta)-hydroxysteroid dehydrogenase (NAD+) / 3-oxoacyl-[acyl-carrier protein] reductase alpha subunit: 143032859.
